AGORA2 Blautia torques ERR1203943: Propanoate metabolism
Organism: Blautia torques ERR1203943
4 reactions and 6 genes.

reaction | equation | compartment | EC | gene rule | PMID
AACOAT: Acetoacetyl Coenzyme A:Acetate Coa-Transferase | Acetoacetate + ATP + CoA -> Acetoacetyl-CoA + AMP + Diphosphate | cytosol | 6.2.1.16 | unknown gene and (ERR1203943.contigs.RAST.CDS.698 or ERR1203943.contigs.RAST.CDS.2749) | -
OBTFL: 2-Oxobutanoate formate lyase | 2-Oxobutanoate + CoA -> Formate + Propanoyl-CoA | cytosol | 2.3.1.54 | ERR1203943.contigs.RAST.CDS.1424 or ERR1203943.contigs.RAST.CDS.2662 | -
PTA2: Phosphate acetyltransferase | phosphate + Propanoyl-CoA -> CoA + Propanoyl phosphate | cytosol | 2.3.1.8 | ERR1203943.contigs.RAST.CDS.2387 | -
PPAKr: Propionate kinase | ADP + Propanoyl phosphate <-> ATP + Propionate | cytosol | 2.7.2.1 | ERR1203943.contigs.RAST.CDS.2386 | -

Genes: ERR1203943.contigs.RAST.CDS.698, ERR1203943.contigs.RAST.CDS.2749, ERR1203943.contigs.RAST.CDS.1424, ERR1203943.contigs.RAST.CDS.2662, ERR1203943.contigs.RAST.CDS.2386, ERR1203943.contigs.RAST.CDS.2387